# Pancreatic lipase-related protein 2 (gene PNLIPRP2, UniProt P54317, HMDBP00245, locus 10q25.3); also called PL-RP2, Galactolipase (part 25 of 28)

Organism: Homo sapiens

## Associated metabolites
TG(22:2(13Z,16Z)/20:4(5Z,8Z,11Z,14Z)/22:6(4Z,7Z,10Z,13Z,16Z,19Z)); TG(22:2(13Z,16Z)/20:4(5Z,8Z,11Z,14Z)/O-18:0); TG(22:2(13Z,16Z)/22:2(13Z,16Z)/22:2(13Z,16Z)); TG(22:2(13Z,16Z)/22:2(13Z,16Z)/22:4(7Z,10Z,13Z,16Z)); TG(22:2(13Z,16Z)/22:2(13Z,16Z)/22:5(4Z,7Z,10Z,13Z,16Z)); TG(22:2(13Z,16Z)/22:2(13Z,16Z)/18:3(9Z,12Z,15Z)); TG(22:2(13Z,16Z)/22:2(13Z,16Z)/18:4(6Z,9Z,12Z,15Z)); TG(22:2(13Z,16Z)/22:2(13Z,16Z)/20:4(8Z,11Z,14Z,17Z)); TG(22:2(13Z,16Z)/22:2(13Z,16Z)/20:5(5Z,8Z,11Z,14Z,17Z)); TG(22:2(13Z,16Z)/22:2(13Z,16Z)/22:5(7Z,10Z,13Z,16Z,19Z)); TG(22:2(13Z,16Z)/22:2(13Z,16Z)/22:6(4Z,7Z,10Z,13Z,16Z,19Z)); TG(22:2(13Z,16Z)/22:2(13Z,16Z)/O-18:0); TG(22:2(13Z,16Z)/22:4(7Z,10Z,13Z,16Z)/22:2(13Z,16Z)); TG(22:2(13Z,16Z)/22:4(7Z,10Z,13Z,16Z)/22:4(7Z,10Z,13Z,16Z)); TG(22:2(13Z,16Z)/22:4(7Z,10Z,13Z,16Z)/22:5(4Z,7Z,10Z,13Z,16Z)); TG(22:2(13Z,16Z)/22:4(7Z,10Z,13Z,16Z)/18:3(9Z,12Z,15Z)); TG(22:2(13Z,16Z)/22:4(7Z,10Z,13Z,16Z)/18:4(6Z,9Z,12Z,15Z)); TG(22:2(13Z,16Z)/22:4(7Z,10Z,13Z,16Z)/20:4(8Z,11Z,14Z,17Z)); TG(22:2(13Z,16Z)/22:4(7Z,10Z,13Z,16Z)/20:5(5Z,8Z,11Z,14Z,17Z)); TG(22:2(13Z,16Z)/22:4(7Z,10Z,13Z,16Z)/22:5(7Z,10Z,13Z,16Z,19Z)); TG(22:2(13Z,16Z)/22:4(7Z,10Z,13Z,16Z)/22:6(4Z,7Z,10Z,13Z,16Z,19Z)); TG(22:2(13Z,16Z)/22:4(7Z,10Z,13Z,16Z)/O-18:0); TG(22:2(13Z,16Z)/22:5(4Z,7Z,10Z,13Z,16Z)/22:2(13Z,16Z)); TG(22:2(13Z,16Z)/22:5(4Z,7Z,10Z,13Z,16Z)/22:4(7Z,10Z,13Z,16Z)); TG(22:2(13Z,16Z)/22:5(4Z,7Z,10Z,13Z,16Z)/22:5(4Z,7Z,10Z,13Z,16Z)); TG(22:2(13Z,16Z)/22:5(4Z,7Z,10Z,13Z,16Z)/18:3(9Z,12Z,15Z)); TG(22:2(13Z,16Z)/22:5(4Z,7Z,10Z,13Z,16Z)/18:4(6Z,9Z,12Z,15Z)); TG(22:2(13Z,16Z)/22:5(4Z,7Z,10Z,13Z,16Z)/20:4(8Z,11Z,14Z,17Z)); TG(22:2(13Z,16Z)/22:5(4Z,7Z,10Z,13Z,16Z)/20:5(5Z,8Z,11Z,14Z,17Z)); TG(22:2(13Z,16Z)/22:5(4Z,7Z,10Z,13Z,16Z)/22:5(7Z,10Z,13Z,16Z,19Z)); TG(22:2(13Z,16Z)/22:5(4Z,7Z,10Z,13Z,16Z)/22:6(4Z,7Z,10Z,13Z,16Z,19Z)); TG(22:2(13Z,16Z)/22:5(4Z,7Z,10Z,13Z,16Z)/O-18:0); TG(22:2(13Z,16Z)/18:3(9Z,12Z,15Z)/22:2(13Z,16Z)); TG(22:2(13Z,16Z)/18:3(9Z,12Z,15Z)/22:4(7Z,10Z,13Z,16Z)); TG(22:2(13Z,16Z)/18:3(9Z,12Z,15Z)/22:5(4Z,7Z,10Z,13Z,16Z)); TG(22:2(13Z,16Z)/18:3(9Z,12Z,15Z)/18:3(9Z,12Z,15Z)); TG(22:2(13Z,16Z)/18:3(9Z,12Z,15Z)/18:4(6Z,9Z,12Z,15Z)); TG(22:2(13Z,16Z)/18:3(9Z,12Z,15Z)/20:4(8Z,11Z,14Z,17Z)); TG(22:2(13Z,16Z)/18:3(9Z,12Z,15Z)/20:5(5Z,8Z,11Z,14Z,17Z)); TG(22:2(13Z,16Z)/18:3(9Z,12Z,15Z)/22:5(7Z,10Z,13Z,16Z,19Z)); TG(22:2(13Z,16Z)/18:3(9Z,12Z,15Z)/22:6(4Z,7Z,10Z,13Z,16Z,19Z)); TG(22:2(13Z,16Z)/18:3(9Z,12Z,15Z)/O-18:0); TG(22:2(13Z,16Z)/18:4(6Z,9Z,12Z,15Z)/22:2(13Z,16Z)); TG(22:2(13Z,16Z)/18:4(6Z,9Z,12Z,15Z)/22:4(7Z,10Z,13Z,16Z)); TG(22:2(13Z,16Z)/18:4(6Z,9Z,12Z,15Z)/22:5(4Z,7Z,10Z,13Z,16Z)); TG(22:2(13Z,16Z)/18:4(6Z,9Z,12Z,15Z)/18:3(9Z,12Z,15Z)); TG(22:2(13Z,16Z)/18:4(6Z,9Z,12Z,15Z)/18:4(6Z,9Z,12Z,15Z)); TG(22:2(13Z,16Z)/18:4(6Z,9Z,12Z,15Z)/20:4(8Z,11Z,14Z,17Z)); TG(22:2(13Z,16Z)/18:4(6Z,9Z,12Z,15Z)/20:5(5Z,8Z,11Z,14Z,17Z)); TG(22:2(13Z,16Z)/18:4(6Z,9Z,12Z,15Z)/22:5(7Z,10Z,13Z,16Z,19Z)); TG(22:2(13Z,16Z)/18:4(6Z,9Z,12Z,15Z)/22:6(4Z,7Z,10Z,13Z,16Z,19Z)); TG(22:2(13Z,16Z)/18:4(6Z,9Z,12Z,15Z)/O-18:0); TG(22:2(13Z,16Z)/20:4(8Z,11Z,14Z,17Z)/22:2(13Z,16Z)); TG(22:2(13Z,16Z)/20:4(8Z,11Z,14Z,17Z)/22:4(7Z,10Z,13Z,16Z)); TG(22:2(13Z,16Z)/20:4(8Z,11Z,14Z,17Z)/22:5(4Z,7Z,10Z,13Z,16Z)); TG(22:2(13Z,16Z)/20:4(8Z,11Z,14Z,17Z)/18:3(9Z,12Z,15Z)); TG(22:2(13Z,16Z)/20:4(8Z,11Z,14Z,17Z)/18:4(6Z,9Z,12Z,15Z)); TG(22:2(13Z,16Z)/20:4(8Z,11Z,14Z,17Z)/20:4(8Z,11Z,14Z,17Z)); TG(22:2(13Z,16Z)/20:4(8Z,11Z,14Z,17Z)/20:5(5Z,8Z,11Z,14Z,17Z)); TG(22:2(13Z,16Z)/20:4(8Z,11Z,14Z,17Z)/22:5(7Z,10Z,13Z,16Z,19Z)); TG(22:2(13Z,16Z)/20:4(8Z,11Z,14Z,17Z)/22:6(4Z,7Z,10Z,13Z,16Z,19Z)); TG(22:2(13Z,16Z)/20:4(8Z,11Z,14Z,17Z)/O-18:0); TG(22:2(13Z,16Z)/20:5(5Z,8Z,11Z,14Z,17Z)/22:2(13Z,16Z)); TG(22:2(13Z,16Z)/20:5(5Z,8Z,11Z,14Z,17Z)/22:4(7Z,10Z,13Z,16Z)); TG(22:2(13Z,16Z)/20:5(5Z,8Z,11Z,14Z,17Z)/22:5(4Z,7Z,10Z,13Z,16Z)); TG(22:2(13Z,16Z)/20:5(5Z,8Z,11Z,14Z,17Z)/18:3(9Z,12Z,15Z)); TG(22:2(13Z,16Z)/20:5(5Z,8Z,11Z,14Z,17Z)/18:4(6Z,9Z,12Z,15Z)); TG(22:2(13Z,16Z)/20:5(5Z,8Z,11Z,14Z,17Z)/20:4(8Z,11Z,14Z,17Z)); TG(22:2(13Z,16Z)/20:5(5Z,8Z,11Z,14Z,17Z)/20:5(5Z,8Z,11Z,14Z,17Z)); TG(22:2(13Z,16Z)/20:5(5Z,8Z,11Z,14Z,17Z)/22:5(7Z,10Z,13Z,16Z,19Z)); TG(22:2(13Z,16Z)/20:5(5Z,8Z,11Z,14Z,17Z)/22:6(4Z,7Z,10Z,13Z,16Z,19Z)); TG(22:2(13Z,16Z)/20:5(5Z,8Z,11Z,14Z,17Z)/O-18:0); TG(22:2(13Z,16Z)/22:5(7Z,10Z,13Z,16Z,19Z)/22:2(13Z,16Z)); TG(22:2(13Z,16Z)/22:5(7Z,10Z,13Z,16Z,19Z)/22:4(7Z,10Z,13Z,16Z)); TG(22:2(13Z,16Z)/22:5(7Z,10Z,13Z,16Z,19Z)/22:5(4Z,7Z,10Z,13Z,16Z)); TG(22:2(13Z,16Z)/22:5(7Z,10Z,13Z,16Z,19Z)/18:3(9Z,12Z,15Z)); TG(22:2(13Z,16Z)/22:5(7Z,10Z,13Z,16Z,19Z)/18:4(6Z,9Z,12Z,15Z)); TG(22:2(13Z,16Z)/22:5(7Z,10Z,13Z,16Z,19Z)/20:4(8Z,11Z,14Z,17Z)); TG(22:2(13Z,16Z)/22:5(7Z,10Z,13Z,16Z,19Z)/20:5(5Z,8Z,11Z,14Z,17Z)); TG(22:2(13Z,16Z)/22:5(7Z,10Z,13Z,16Z,19Z)/22:5(7Z,10Z,13Z,16Z,19Z)); TG(22:2(13Z,16Z)/22:5(7Z,10Z,13Z,16Z,19Z)/22:6(4Z,7Z,10Z,13Z,16Z,19Z)); TG(22:2(13Z,16Z)/22:5(7Z,10Z,13Z,16Z,19Z)/O-18:0); TG(22:2(13Z,16Z)/22:6(4Z,7Z,10Z,13Z,16Z,19Z)/22:2(13Z,16Z)); TG(22:2(13Z,16Z)/22:6(4Z,7Z,10Z,13Z,16Z,19Z)/22:4(7Z,10Z,13Z,16Z)); TG(22:2(13Z,16Z)/22:6(4Z,7Z,10Z,13Z,16Z,19Z)/22:5(4Z,7Z,10Z,13Z,16Z)); TG(22:2(13Z,16Z)/22:6(4Z,7Z,10Z,13Z,16Z,19Z)/18:3(9Z,12Z,15Z)); TG(22:2(13Z,16Z)/22:6(4Z,7Z,10Z,13Z,16Z,19Z)/18:4(6Z,9Z,12Z,15Z)); TG(22:2(13Z,16Z)/22:6(4Z,7Z,10Z,13Z,16Z,19Z)/20:4(8Z,11Z,14Z,17Z)); TG(22:2(13Z,16Z)/22:6(4Z,7Z,10Z,13Z,16Z,19Z)/20:5(5Z,8Z,11Z,14Z,17Z)); TG(22:2(13Z,16Z)/22:6(4Z,7Z,10Z,13Z,16Z,19Z)/22:5(7Z,10Z,13Z,16Z,19Z)); TG(22:2(13Z,16Z)/22:6(4Z,7Z,10Z,13Z,16Z,19Z)/22:6(4Z,7Z,10Z,13Z,16Z,19Z)); TG(22:2(13Z,16Z)/22:6(4Z,7Z,10Z,13Z,16Z,19Z)/O-18:0); TG(22:2(13Z,16Z)/O-18:0/22:2(13Z,16Z)); TG(22:2(13Z,16Z)/O-18:0/22:4(7Z,10Z,13Z,16Z)); TG(22:2(13Z,16Z)/O-18:0/22:5(4Z,7Z,10Z,13Z,16Z)); TG(22:2(13Z,16Z)/O-18:0/18:3(9Z,12Z,15Z)); TG(22:2(13Z,16Z)/O-18:0/18:4(6Z,9Z,12Z,15Z)); TG(22:2(13Z,16Z)/O-18:0/20:4(8Z,11Z,14Z,17Z)); TG(22:2(13Z,16Z)/O-18:0/20:5(5Z,8Z,11Z,14Z,17Z)); TG(22:2(13Z,16Z)/O-18:0/22:5(7Z,10Z,13Z,16Z,19Z)); TG(22:2(13Z,16Z)/O-18:0/22:6(4Z,7Z,10Z,13Z,16Z,19Z)); TG(22:4(7Z,10Z,13Z,16Z)/14:0/22:4(7Z,10Z,13Z,16Z)); TG(22:4(7Z,10Z,13Z,16Z)/14:0/22:5(4Z,7Z,10Z,13Z,16Z)); TG(22:4(7Z,10Z,13Z,16Z)/14:0/18:3(9Z,12Z,15Z)); TG(22:4(7Z,10Z,13Z,16Z)/14:0/18:4(6Z,9Z,12Z,15Z)); TG(22:4(7Z,10Z,13Z,16Z)/14:0/20:4(8Z,11Z,14Z,17Z)); TG(22:4(7Z,10Z,13Z,16Z)/14:0/20:5(5Z,8Z,11Z,14Z,17Z)); TG(22:4(7Z,10Z,13Z,16Z)/14:0/22:5(7Z,10Z,13Z,16Z,19Z)); TG(22:4(7Z,10Z,13Z,16Z)/14:0/22:6(4Z,7Z,10Z,13Z,16Z,19Z)); TG(22:4(7Z,10Z,13Z,16Z)/14:0/O-18:0); TG(22:4(7Z,10Z,13Z,16Z)/15:0/22:4(7Z,10Z,13Z,16Z)); TG(22:4(7Z,10Z,13Z,16Z)/15:0/22:5(4Z,7Z,10Z,13Z,16Z)); TG(22:4(7Z,10Z,13Z,16Z)/15:0/18:3(9Z,12Z,15Z)); TG(22:4(7Z,10Z,13Z,16Z)/15:0/18:4(6Z,9Z,12Z,15Z)); TG(22:4(7Z,10Z,13Z,16Z)/15:0/20:4(8Z,11Z,14Z,17Z)); TG(22:4(7Z,10Z,13Z,16Z)/15:0/20:5(5Z,8Z,11Z,14Z,17Z)); TG(22:4(7Z,10Z,13Z,16Z)/15:0/22:5(7Z,10Z,13Z,16Z,19Z)); TG(22:4(7Z,10Z,13Z,16Z)/15:0/22:6(4Z,7Z,10Z,13Z,16Z,19Z)); TG(22:4(7Z,10Z,13Z,16Z)/15:0/O-18:0); TG(22:4(7Z,10Z,13Z,16Z)/16:0/22:4(7Z,10Z,13Z,16Z)); TG(22:4(7Z,10Z,13Z,16Z)/16:0/22:5(4Z,7Z,10Z,13Z,16Z)); TG(22:4(7Z,10Z,13Z,16Z)/16:0/18:3(9Z,12Z,15Z)); TG(22:4(7Z,10Z,13Z,16Z)/16:0/18:4(6Z,9Z,12Z,15Z)); TG(22:4(7Z,10Z,13Z,16Z)/16:0/20:4(8Z,11Z,14Z,17Z)); TG(22:4(7Z,10Z,13Z,16Z)/16:0/20:5(5Z,8Z,11Z,14Z,17Z)); TG(22:4(7Z,10Z,13Z,16Z)/16:0/22:5(7Z,10Z,13Z,16Z,19Z)); TG(22:4(7Z,10Z,13Z,16Z)/16:0/22:6(4Z,7Z,10Z,13Z,16Z,19Z)); TG(22:4(7Z,10Z,13Z,16Z)/16:0/O-18:0); TG(22:4(7Z,10Z,13Z,16Z)/18:0/22:4(7Z,10Z,13Z,16Z)); TG(22:4(7Z,10Z,13Z,16Z)/18:0/22:5(4Z,7Z,10Z,13Z,16Z)); TG(22:4(7Z,10Z,13Z,16Z)/18:0/18:3(9Z,12Z,15Z)); TG(22:4(7Z,10Z,13Z,16Z)/18:0/18:4(6Z,9Z,12Z,15Z)); TG(22:4(7Z,10Z,13Z,16Z)/18:0/20:4(8Z,11Z,14Z,17Z)); TG(22:4(7Z,10Z,13Z,16Z)/18:0/20:5(5Z,8Z,11Z,14Z,17Z)); TG(22:4(7Z,10Z,13Z,16Z)/18:0/22:5(7Z,10Z,13Z,16Z,19Z)); TG(22:4(7Z,10Z,13Z,16Z)/18:0/22:6(4Z,7Z,10Z,13Z,16Z,19Z)); TG(22:4(7Z,10Z,13Z,16Z)/18:0/O-18:0); TG(22:4(7Z,10Z,13Z,16Z)/20:0/22:4(7Z,10Z,13Z,16Z)); TG(22:4(7Z,10Z,13Z,16Z)/20:0/22:5(4Z,7Z,10Z,13Z,16Z)); TG(22:4(7Z,10Z,13Z,16Z)/20:0/18:3(9Z,12Z,15Z)); TG(22:4(7Z,10Z,13Z,16Z)/20:0/18:4(6Z,9Z,12Z,15Z)); TG(22:4(7Z,10Z,13Z,16Z)/20:0/20:4(8Z,11Z,14Z,17Z)); TG(22:4(7Z,10Z,13Z,16Z)/20:0/20:5(5Z,8Z,11Z,14Z,17Z)); TG(22:4(7Z,10Z,13Z,16Z)/20:0/22:5(7Z,10Z,13Z,16Z,19Z)); TG(22:4(7Z,10Z,13Z,16Z)/20:0/22:6(4Z,7Z,10Z,13Z,16Z,19Z)); TG(22:4(7Z,10Z,13Z,16Z)/20:0/O-18:0); TG(22:4(7Z,10Z,13Z,16Z)/22:0/22:4(7Z,10Z,13Z,16Z)); TG(22:4(7Z,10Z,13Z,16Z)/22:0/22:5(4Z,7Z,10Z,13Z,16Z)); TG(22:4(7Z,10Z,13Z,16Z)/22:0/18:3(9Z,12Z,15Z)); TG(22:4(7Z,10Z,13Z,16Z)/22:0/18:4(6Z,9Z,12Z,15Z)); TG(22:4(7Z,10Z,13Z,16Z)/22:0/20:4(8Z,11Z,14Z,17Z)); TG(22:4(7Z,10Z,13Z,16Z)/22:0/20:5(5Z,8Z,11Z,14Z,17Z)); TG(22:4(7Z,10Z,13Z,16Z)/22:0/22:5(7Z,10Z,13Z,16Z,19Z)); TG(22:4(7Z,10Z,13Z,16Z)/22:0/22:6(4Z,7Z,10Z,13Z,16Z,19Z)); TG(22:4(7Z,10Z,13Z,16Z)/22:0/O-18:0); TG(22:4(7Z,10Z,13Z,16Z)/24:0/22:4(7Z,10Z,13Z,16Z)); TG(22:4(7Z,10Z,13Z,16Z)/24:0/22:5(4Z,7Z,10Z,13Z,16Z)); TG(22:4(7Z,10Z,13Z,16Z)/24:0/18:3(9Z,12Z,15Z)); TG(22:4(7Z,10Z,13Z,16Z)/24:0/18:4(6Z,9Z,12Z,15Z)); TG(22:4(7Z,10Z,13Z,16Z)/24:0/20:4(8Z,11Z,14Z,17Z)); TG(22:4(7Z,10Z,13Z,16Z)/24:0/20:5(5Z,8Z,11Z,14Z,17Z)); TG(22:4(7Z,10Z,13Z,16Z)/24:0/22:5(7Z,10Z,13Z,16Z,19Z)); TG(22:4(7Z,10Z,13Z,16Z)/24:0/22:6(4Z,7Z,10Z,13Z,16Z,19Z)); TG(22:4(7Z,10Z,13Z,16Z)/24:0/O-18:0); TG(22:4(7Z,10Z,13Z,16Z)/14:1(9Z)/22:4(7Z,10Z,13Z,16Z)); TG(22:4(7Z,10Z,13Z,16Z)/14:1(9Z)/22:5(4Z,7Z,10Z,13Z,16Z)); TG(22:4(7Z,10Z,13Z,16Z)/14:1(9Z)/18:3(9Z,12Z,15Z)); TG(22:4(7Z,10Z,13Z,16Z)/14:1(9Z)/18:4(6Z,9Z,12Z,15Z)); TG(22:4(7Z,10Z,13Z,16Z)/14:1(9Z)/20:4(8Z,11Z,14Z,17Z)); TG(22:4(7Z,10Z,13Z,16Z)/14:1(9Z)/20:5(5Z,8Z,11Z,14Z,17Z)); TG(22:4(7Z,10Z,13Z,16Z)/14:1(9Z)/22:5(7Z,10Z,13Z,16Z,19Z)); TG(22:4(7Z,10Z,13Z,16Z)/14:1(9Z)/22:6(4Z,7Z,10Z,13Z,16Z,19Z)); TG(22:4(7Z,10Z,13Z,16Z)/14:1(9Z)/O-18:0); TG(22:4(7Z,10Z,13Z,16Z)/16:1(9Z)/22:4(7Z,10Z,13Z,16Z)); TG(22:4(7Z,10Z,13Z,16Z)/16:1(9Z)/22:5(4Z,7Z,10Z,13Z,16Z)); TG(22:4(7Z,10Z,13Z,16Z)/16:1(9Z)/18:3(9Z,12Z,15Z)); TG(22:4(7Z,10Z,13Z,16Z)/16:1(9Z)/18:4(6Z,9Z,12Z,15Z)); TG(22:4(7Z,10Z,13Z,16Z)/16:1(9Z)/20:4(8Z,11Z,14Z,17Z)); TG(22:4(7Z,10Z,13Z,16Z)/16:1(9Z)/20:5(5Z,8Z,11Z,14Z,17Z)); TG(22:4(7Z,10Z,13Z,16Z)/16:1(9Z)/22:5(7Z,10Z,13Z,16Z,19Z)); TG(22:4(7Z,10Z,13Z,16Z)/16:1(9Z)/22:6(4Z,7Z,10Z,13Z,16Z,19Z)); TG(22:4(7Z,10Z,13Z,16Z)/16:1(9Z)/O-18:0); TG(22:4(7Z,10Z,13Z,16Z)/18:1(11Z)/22:4(7Z,10Z,13Z,16Z)); TG(22:4(7Z,10Z,13Z,16Z)/18:1(11Z)/22:5(4Z,7Z,10Z,13Z,16Z)); TG(22:4(7Z,10Z,13Z,16Z)/18:1(11Z)/18:3(9Z,12Z,15Z)); TG(22:4(7Z,10Z,13Z,16Z)/18:1(11Z)/18:4(6Z,9Z,12Z,15Z)); TG(22:4(7Z,10Z,13Z,16Z)/18:1(11Z)/20:4(8Z,11Z,14Z,17Z)); TG(22:4(7Z,10Z,13Z,16Z)/18:1(11Z)/20:5(5Z,8Z,11Z,14Z,17Z)); TG(22:4(7Z,10Z,13Z,16Z)/18:1(11Z)/22:5(7Z,10Z,13Z,16Z,19Z)); TG(22:4(7Z,10Z,13Z,16Z)/18:1(11Z)/22:6(4Z,7Z,10Z,13Z,16Z,19Z)); TG(22:4(7Z,10Z,13Z,16Z)/18:1(11Z)/O-18:0); TG(22:4(7Z,10Z,13Z,16Z)/18:1(9Z)/22:4(7Z,10Z,13Z,16Z)); TG(22:4(7Z,10Z,13Z,16Z)/18:1(9Z)/22:5(4Z,7Z,10Z,13Z,16Z)); TG(22:4(7Z,10Z,13Z,16Z)/18:1(9Z)/18:3(9Z,12Z,15Z)); TG(22:4(7Z,10Z,13Z,16Z)/18:1(9Z)/18:4(6Z,9Z,12Z,15Z)); TG(22:4(7Z,10Z,13Z,16Z)/18:1(9Z)/20:4(8Z,11Z,14Z,17Z)); TG(22:4(7Z,10Z,13Z,16Z)/18:1(9Z)/20:5(5Z,8Z,11Z,14Z,17Z)); TG(22:4(7Z,10Z,13Z,16Z)/18:1(9Z)/22:5(7Z,10Z,13Z,16Z,19Z)); TG(22:4(7Z,10Z,13Z,16Z)/18:1(9Z)/22:6(4Z,7Z,10Z,13Z,16Z,19Z)); TG(22:4(7Z,10Z,13Z,16Z)/18:1(9Z)/O-18:0); TG(22:4(7Z,10Z,13Z,16Z)/20:1(11Z)/22:4(7Z,10Z,13Z,16Z)); TG(22:4(7Z,10Z,13Z,16Z)/20:1(11Z)/22:5(4Z,7Z,10Z,13Z,16Z)); TG(22:4(7Z,10Z,13Z,16Z)/20:1(11Z)/18:3(9Z,12Z,15Z)); TG(22:4(7Z,10Z,13Z,16Z)/20:1(11Z)/18:4(6Z,9Z,12Z,15Z)); TG(22:4(7Z,10Z,13Z,16Z)/20:1(11Z)/20:4(8Z,11Z,14Z,17Z)); TG(22:4(7Z,10Z,13Z,16Z)/20:1(11Z)/20:5(5Z,8Z,11Z,14Z,17Z)); TG(22:4(7Z,10Z,13Z,16Z)/20:1(11Z)/22:5(7Z,10Z,13Z,16Z,19Z)); TG(22:4(7Z,10Z,13Z,16Z)/20:1(11Z)/22:6(4Z,7Z,10Z,13Z,16Z,19Z)); TG(22:4(7Z,10Z,13Z,16Z)/20:1(11Z)/O-18:0); TG(22:4(7Z,10Z,13Z,16Z)/20:3(5Z,8Z,11Z)/22:4(7Z,10Z,13Z,16Z)); TG(22:4(7Z,10Z,13Z,16Z)/20:3(5Z,8Z,11Z)/22:5(4Z,7Z,10Z,13Z,16Z)); TG(22:4(7Z,10Z,13Z,16Z)/20:3(5Z,8Z,11Z)/18:3(9Z,12Z,15Z)); TG(22:4(7Z,10Z,13Z,16Z)/20:3(5Z,8Z,11Z)/18:4(6Z,9Z,12Z,15Z)); TG(22:4(7Z,10Z,13Z,16Z)/20:3(5Z,8Z,11Z)/20:4(8Z,11Z,14Z,17Z)); TG(22:4(7Z,10Z,13Z,16Z)/20:3(5Z,8Z,11Z)/20:5(5Z,8Z,11Z,14Z,17Z)); TG(22:4(7Z,10Z,13Z,16Z)/20:3(5Z,8Z,11Z)/22:5(7Z,10Z,13Z,16Z,19Z)); TG(22:4(7Z,10Z,13Z,16Z)/20:3(5Z,8Z,11Z)/22:6(4Z,7Z,10Z,13Z,16Z,19Z)); TG(22:4(7Z,10Z,13Z,16Z)/20:3(5Z,8Z,11Z)/O-18:0); TG(22:4(7Z,10Z,13Z,16Z)/22:1(13Z)/22:4(7Z,10Z,13Z,16Z)); TG(22:4(7Z,10Z,13Z,16Z)/22:1(13Z)/22:5(4Z,7Z,10Z,13Z,16Z)); TG(22:4(7Z,10Z,13Z,16Z)/22:1(13Z)/18:3(9Z,12Z,15Z)); TG(22:4(7Z,10Z,13Z,16Z)/22:1(13Z)/18:4(6Z,9Z,12Z,15Z)); TG(22:4(7Z,10Z,13Z,16Z)/22:1(13Z)/20:4(8Z,11Z,14Z,17Z)); TG(22:4(7Z,10Z,13Z,16Z)/22:1(13Z)/20:5(5Z,8Z,11Z,14Z,17Z)); TG(22:4(7Z,10Z,13Z,16Z)/22:1(13Z)/22:5(7Z,10Z,13Z,16Z,19Z)); TG(22:4(7Z,10Z,13Z,16Z)/22:1(13Z)/22:6(4Z,7Z,10Z,13Z,16Z,19Z)); TG(22:4(7Z,10Z,13Z,16Z)/22:1(13Z)/O-18:0); TG(22:4(7Z,10Z,13Z,16Z)/24:1(15Z)/22:4(7Z,10Z,13Z,16Z)); TG(22:4(7Z,10Z,13Z,16Z)/24:1(15Z)/22:5(4Z,7Z,10Z,13Z,16Z)); TG(22:4(7Z,10Z,13Z,16Z)/24:1(15Z)/18:3(9Z,12Z,15Z)); TG(22:4(7Z,10Z,13Z,16Z)/24:1(15Z)/18:4(6Z,9Z,12Z,15Z)); TG(22:4(7Z,10Z,13Z,16Z)/24:1(15Z)/20:4(8Z,11Z,14Z,17Z)); TG(22:4(7Z,10Z,13Z,16Z)/24:1(15Z)/20:5(5Z,8Z,11Z,14Z,17Z)); TG(22:4(7Z,10Z,13Z,16Z)/24:1(15Z)/22:5(7Z,10Z,13Z,16Z,19Z)); TG(22:4(7Z,10Z,13Z,16Z)/24:1(15Z)/22:6(4Z,7Z,10Z,13Z,16Z,19Z)); TG(22:4(7Z,10Z,13Z,16Z)/24:1(15Z)/O-18:0); TG(22:4(7Z,10Z,13Z,16Z)/18:2(9Z,12Z)/22:4(7Z,10Z,13Z,16Z)); TG(22:4(7Z,10Z,13Z,16Z)/18:2(9Z,12Z)/22:5(4Z,7Z,10Z,13Z,16Z)); TG(22:4(7Z,10Z,13Z,16Z)/18:2(9Z,12Z)/18:3(9Z,12Z,15Z)); TG(22:4(7Z,10Z,13Z,16Z)/18:2(9Z,12Z)/18:4(6Z,9Z,12Z,15Z)); TG(22:4(7Z,10Z,13Z,16Z)/18:2(9Z,12Z)/20:4(8Z,11Z,14Z,17Z)); TG(22:4(7Z,10Z,13Z,16Z)/18:2(9Z,12Z)/20:5(5Z,8Z,11Z,14Z,17Z)); TG(22:4(7Z,10Z,13Z,16Z)/18:2(9Z,12Z)/22:5(7Z,10Z,13Z,16Z,19Z)); TG(22:4(7Z,10Z,13Z,16Z)/18:2(9Z,12Z)/22:6(4Z,7Z,10Z,13Z,16Z,19Z)); TG(22:4(7Z,10Z,13Z,16Z)/18:2(9Z,12Z)/O-18:0); TG(22:4(7Z,10Z,13Z,16Z)/18:3(6Z,9Z,12Z)/22:4(7Z,10Z,13Z,16Z)); TG(22:4(7Z,10Z,13Z,16Z)/18:3(6Z,9Z,12Z)/22:5(4Z,7Z,10Z,13Z,16Z)); TG(22:4(7Z,10Z,13Z,16Z)/18:3(6Z,9Z,12Z)/18:3(9Z,12Z,15Z)); TG(22:4(7Z,10Z,13Z,16Z)/18:3(6Z,9Z,12Z)/18:4(6Z,9Z,12Z,15Z)); TG(22:4(7Z,10Z,13Z,16Z)/18:3(6Z,9Z,12Z)/20:4(8Z,11Z,14Z,17Z)); TG(22:4(7Z,10Z,13Z,16Z)/18:3(6Z,9Z,12Z)/20:5(5Z,8Z,11Z,14Z,17Z)); TG(22:4(7Z,10Z,13Z,16Z)/18:3(6Z,9Z,12Z)/22:5(7Z,10Z,13Z,16Z,19Z)); TG(22:4(7Z,10Z,13Z,16Z)/18:3(6Z,9Z,12Z)/22:6(4Z,7Z,10Z,13Z,16Z,19Z)); TG(22:4(7Z,10Z,13Z,16Z)/18:3(6Z,9Z,12Z)/O-18:0); TG(22:4(7Z,10Z,13Z,16Z)/20:2n6/22:4(7Z,10Z,13Z,16Z)); TG(22:4(7Z,10Z,13Z,16Z)/20:2n6/22:5(4Z,7Z,10Z,13Z,16Z)); TG(22:4(7Z,10Z,13Z,16Z)/20:2n6/18:3(9Z,12Z,15Z)); TG(22:4(7Z,10Z,13Z,16Z)/20:2n6/18:4(6Z,9Z,12Z,15Z)); TG(22:4(7Z,10Z,13Z,16Z)/20:2n6/20:4(8Z,11Z,14Z,17Z)); TG(22:4(7Z,10Z,13Z,16Z)/20:2n6/20:5(5Z,8Z,11Z,14Z,17Z)); TG(22:4(7Z,10Z,13Z,16Z)/20:2n6/22:5(7Z,10Z,13Z,16Z,19Z)); TG(22:4(7Z,10Z,13Z,16Z)/20:2n6/22:6(4Z,7Z,10Z,13Z,16Z,19Z)); TG(22:4(7Z,10Z,13Z,16Z)/20:2n6/O-18:0); TG(22:4(7Z,10Z,13Z,16Z)/20:3n6/22:4(7Z,10Z,13Z,16Z)); TG(22:4(7Z,10Z,13Z,16Z)/20:3n6/22:5(4Z,7Z,10Z,13Z,16Z)); TG(22:4(7Z,10Z,13Z,16Z)/20:3n6/18:3(9Z,12Z,15Z)); TG(22:4(7Z,10Z,13Z,16Z)/20:3n6/18:4(6Z,9Z,12Z,15Z)); TG(22:4(7Z,10Z,13Z,16Z)/20:3n6/20:4(8Z,11Z,14Z,17Z)); TG(22:4(7Z,10Z,13Z,16Z)/20:3n6/20:5(5Z,8Z,11Z,14Z,17Z)); TG(22:4(7Z,10Z,13Z,16Z)/20:3n6/22:5(7Z,10Z,13Z,16Z,19Z)); TG(22:4(7Z,10Z,13Z,16Z)/20:3n6/22:6(4Z,7Z,10Z,13Z,16Z,19Z)); TG(22:4(7Z,10Z,13Z,16Z)/20:3n6/O-18:0); TG(22:4(7Z,10Z,13Z,16Z)/20:4(5Z,8Z,11Z,14Z)/22:4(7Z,10Z,13Z,16Z)); TG(22:4(7Z,10Z,13Z,16Z)/20:4(5Z,8Z,11Z,14Z)/22:5(4Z,7Z,10Z,13Z,16Z)); TG(22:4(7Z,10Z,13Z,16Z)/20:4(5Z,8Z,11Z,14Z)/18:3(9Z,12Z,15Z)); TG(22:4(7Z,10Z,13Z,16Z)/20:4(5Z,8Z,11Z,14Z)/18:4(6Z,9Z,12Z,15Z)); TG(22:4(7Z,10Z,13Z,16Z)/20:4(5Z,8Z,11Z,14Z)/20:4(8Z,11Z,14Z,17Z)); TG(22:4(7Z,10Z,13Z,16Z)/20:4(5Z,8Z,11Z,14Z)/20:5(5Z,8Z,11Z,14Z,17Z)); TG(22:4(7Z,10Z,13Z,16Z)/20:4(5Z,8Z,11Z,14Z)/22:5(7Z,10Z,13Z,16Z,19Z)); TG(22:4(7Z,10Z,13Z,16Z)/20:4(5Z,8Z,11Z,14Z)/22:6(4Z,7Z,10Z,13Z,16Z,19Z)); TG(22:4(7Z,10Z,13Z,16Z)/20:4(5Z,8Z,11Z,14Z)/O-18:0); TG(22:4(7Z,10Z,13Z,16Z)/22:2(13Z,16Z)/22:4(7Z,10Z,13Z,16Z)); TG(22:4(7Z,10Z,13Z,16Z)/22:2(13Z,16Z)/22:5(4Z,7Z,10Z,13Z,16Z)); TG(22:4(7Z,10Z,13Z,16Z)/22:2(13Z,16Z)/18:3(9Z,12Z,15Z)); TG(22:4(7Z,10Z,13Z,16Z)/22:2(13Z,16Z)/18:4(6Z,9Z,12Z,15Z)); TG(22:4(7Z,10Z,13Z,16Z)/22:2(13Z,16Z)/20:4(8Z,11Z,14Z,17Z)); TG(22:4(7Z,10Z,13Z,16Z)/22:2(13Z,16Z)/20:5(5Z,8Z,11Z,14Z,17Z)); TG(22:4(7Z,10Z,13Z,16Z)/22:2(13Z,16Z)/22:5(7Z,10Z,13Z,16Z,19Z)); TG(22:4(7Z,10Z,13Z,16Z)/22:2(13Z,16Z)/22:6(4Z,7Z,10Z,13Z,16Z,19Z)); TG(22:4(7Z,10Z,13Z,16Z)/22:2(13Z,16Z)/O-18:0); TG(22:4(7Z,10Z,13Z,16Z)/22:4(7Z,10Z,13Z,16Z)/22:4(7Z,10Z,13Z,16Z)); TG(22:4(7Z,10Z,13Z,16Z)/22:4(7Z,10Z,13Z,16Z)/22:5(4Z,7Z,10Z,13Z,16Z)); TG(22:4(7Z,10Z,13Z,16Z)/22:4(7Z,10Z,13Z,16Z)/18:3(9Z,12Z,15Z)); TG(22:4(7Z,10Z,13Z,16Z)/22:4(7Z,10Z,13Z,16Z)/18:4(6Z,9Z,12Z,15Z)); TG(22:4(7Z,10Z,13Z,16Z)/22:4(7Z,10Z,13Z,16Z)/20:4(8Z,11Z,14Z,17Z)); TG(22:4(7Z,10Z,13Z,16Z)/22:4(7Z,10Z,13Z,16Z)/20:5(5Z,8Z,11Z,14Z,17Z)); TG(22:4(7Z,10Z,13Z,16Z)/22:4(7Z,10Z,13Z,16Z)/22:5(7Z,10Z,13Z,16Z,19Z)); TG(22:4(7Z,10Z,13Z,16Z)/22:4(7Z,10Z,13Z,16Z)/22:6(4Z,7Z,10Z,13Z,16Z,19Z)); TG(22:4(7Z,10Z,13Z,16Z)/22:4(7Z,10Z,13Z,16Z)/O-18:0); TG(22:4(7Z,10Z,13Z,16Z)/22:5(4Z,7Z,10Z,13Z,16Z)/22:4(7Z,10Z,13Z,16Z)); TG(22:4(7Z,10Z,13Z,16Z)/22:5(4Z,7Z,10Z,13Z,16Z)/22:5(4Z,7Z,10Z,13Z,16Z)); TG(22:4(7Z,10Z,13Z,16Z)/22:5(4Z,7Z,10Z,13Z,16Z)/18:3(9Z,12Z,15Z)); TG(22:4(7Z,10Z,13Z,16Z)/22:5(4Z,7Z,10Z,13Z,16Z)/18:4(6Z,9Z,12Z,15Z)); TG(22:4(7Z,10Z,13Z,16Z)/22:5(4Z,7Z,10Z,13Z,16Z)/20:4(8Z,11Z,14Z,17Z)); TG(22:4(7Z,10Z,13Z,16Z)/22:5(4Z,7Z,10Z,13Z,16Z)/20:5(5Z,8Z,11Z,14Z,17Z)); TG(22:4(7Z,10Z,13Z,16Z)/22:5(4Z,7Z,10Z,13Z,16Z)/22:5(7Z,10Z,13Z,16Z,19Z)); TG(22:4(7Z,10Z,13Z,16Z)/22:5(4Z,7Z,10Z,13Z,16Z)/22:6(4Z,7Z,10Z,13Z,16Z,19Z)); TG(22:4(7Z,10Z,13Z,16Z)/22:5(4Z,7Z,10Z,13Z,16Z)/O-18:0); TG(22:4(7Z,10Z,13Z,16Z)/18:3(9Z,12Z,15Z)/22:4(7Z,10Z,13Z,16Z)); TG(22:4(7Z,10Z,13Z,16Z)/18:3(9Z,12Z,15Z)/22:5(4Z,7Z,10Z,13Z,16Z)); TG(22:4(7Z,10Z,13Z,16Z)/18:3(9Z,12Z,15Z)/18:3(9Z,12Z,15Z)); TG(22:4(7Z,10Z,13Z,16Z)/18:3(9Z,12Z,15Z)/18:4(6Z,9Z,12Z,15Z)); TG(22:4(7Z,10Z,13Z,16Z)/18:3(9Z,12Z,15Z)/20:4(8Z,11Z,14Z,17Z)); TG(22:4(7Z,10Z,13Z,16Z)/18:3(9Z,12Z,15Z)/20:5(5Z,8Z,11Z,14Z,17Z)); TG(22:4(7Z,10Z,13Z,16Z)/18:3(9Z,12Z,15Z)/22:5(7Z,10Z,13Z,16Z,19Z)); TG(22:4(7Z,10Z,13Z,16Z)/18:3(9Z,12Z,15Z)/22:6(4Z,7Z,10Z,13Z,16Z,19Z)); TG(22:4(7Z,10Z,13Z,16Z)/18:3(9Z,12Z,15Z)/O-18:0); TG(22:4(7Z,10Z,13Z,16Z)/18:4(6Z,9Z,12Z,15Z)/22:4(7Z,10Z,13Z,16Z)); TG(22:4(7Z,10Z,13Z,16Z)/18:4(6Z,9Z,12Z,15Z)/22:5(4Z,7Z,10Z,13Z,16Z)); TG(22:4(7Z,10Z,13Z,16Z)/18:4(6Z,9Z,12Z,15Z)/18:3(9Z,12Z,15Z)); TG(22:4(7Z,10Z,13Z,16Z)/18:4(6Z,9Z,12Z,15Z)/18:4(6Z,9Z,12Z,15Z)); TG(22:4(7Z,10Z,13Z,16Z)/18:4(6Z,9Z,12Z,15Z)/20:4(8Z,11Z,14Z,17Z)); TG(22:4(7Z,10Z,13Z,16Z)/18:4(6Z,9Z,12Z,15Z)/20:5(5Z,8Z,11Z,14Z,17Z)); TG(22:4(7Z,10Z,13Z,16Z)/18:4(6Z,9Z,12Z,15Z)/22:5(7Z,10Z,13Z,16Z,19Z)); TG(22:4(7Z,10Z,13Z,16Z)/18:4(6Z,9Z,12Z,15Z)/22:6(4Z,7Z,10Z,13Z,16Z,19Z)); TG(22:4(7Z,10Z,13Z,16Z)/18:4(6Z,9Z,12Z,15Z)/O-18:0); TG(22:4(7Z,10Z,13Z,16Z)/20:4(8Z,11Z,14Z,17Z)/22:4(7Z,10Z,13Z,16Z)); TG(22:4(7Z,10Z,13Z,16Z)/20:4(8Z,11Z,14Z,17Z)/22:5(4Z,7Z,10Z,13Z,16Z)); TG(22:4(7Z,10Z,13Z,16Z)/20:4(8Z,11Z,14Z,17Z)/18:3(9Z,12Z,15Z)); TG(22:4(7Z,10Z,13Z,16Z)/20:4(8Z,11Z,14Z,17Z)/18:4(6Z,9Z,12Z,15Z)); TG(22:4(7Z,10Z,13Z,16Z)/20:4(8Z,11Z,14Z,17Z)/20:4(8Z,11Z,14Z,17Z)); TG(22:4(7Z,10Z,13Z,16Z)/20:4(8Z,11Z,14Z,17Z)/20:5(5Z,8Z,11Z,14Z,17Z)); TG(22:4(7Z,10Z,13Z,16Z)/20:4(8Z,11Z,14Z,17Z)/22:5(7Z,10Z,13Z,16Z,19Z)); TG(22:4(7Z,10Z,13Z,16Z)/20:4(8Z,11Z,14Z,17Z)/22:6(4Z,7Z,10Z,13Z,16Z,19Z)); TG(22:4(7Z,10Z,13Z,16Z)/20:4(8Z,11Z,14Z,17Z)/O-18:0); TG(22:4(7Z,10Z,13Z,16Z)/20:5(5Z,8Z,11Z,14Z,17Z)/22:4(7Z,10Z,13Z,16Z)); TG(22:4(7Z,10Z,13Z,16Z)/20:5(5Z,8Z,11Z,14Z,17Z)/22:5(4Z,7Z,10Z,13Z,16Z)); TG(22:4(7Z,10Z,13Z,16Z)/20:5(5Z,8Z,11Z,14Z,17Z)/18:3(9Z,12Z,15Z)); TG(22:4(7Z,10Z,13Z,16Z)/20:5(5Z,8Z,11Z,14Z,17Z)/18:4(6Z,9Z,12Z,15Z)); TG(22:4(7Z,10Z,13Z,16Z)/20:5(5Z,8Z,11Z,14Z,17Z)/20:4(8Z,11Z,14Z,17Z)); TG(22:4(7Z,10Z,13Z,16Z)/20:5(5Z,8Z,11Z,14Z,17Z)/20:5(5Z,8Z,11Z,14Z,17Z)); TG(22:4(7Z,10Z,13Z,16Z)/20:5(5Z,8Z,11Z,14Z,17Z)/22:5(7Z,10Z,13Z,16Z,19Z)); TG(22:4(7Z,10Z,13Z,16Z)/20:5(5Z,8Z,11Z,14Z,17Z)/22:6(4Z,7Z,10Z,13Z,16Z,19Z)); TG(22:4(7Z,10Z,13Z,16Z)/20:5(5Z,8Z,11Z,14Z,17Z)/O-18:0); TG(22:4(7Z,10Z,13Z,16Z)/22:5(7Z,10Z,13Z,16Z,19Z)/22:4(7Z,10Z,13Z,16Z)); TG(22:4(7Z,10Z,13Z,16Z)/22:5(7Z,10Z,13Z,16Z,19Z)/22:5(4Z,7Z,10Z,13Z,16Z)); TG(22:4(7Z,10Z,13Z,16Z)/22:5(7Z,10Z,13Z,16Z,19Z)/18:3(9Z,12Z,15Z)); TG(22:4(7Z,10Z,13Z,16Z)/22:5(7Z,10Z,13Z,16Z,19Z)/18:4(6Z,9Z,12Z,15Z)); TG(22:4(7Z,10Z,13Z,16Z)/22:5(7Z,10Z,13Z,16Z,19Z)/20:4(8Z,11Z,14Z,17Z)); TG(22:4(7Z,10Z,13Z,16Z)/22:5(7Z,10Z,13Z,16Z,19Z)/20:5(5Z,8Z,11Z,14Z,17Z)); TG(22:4(7Z,10Z,13Z,16Z)/22:5(7Z,10Z,13Z,16Z,19Z)/22:5(7Z,10Z,13Z,16Z,19Z)); TG(22:4(7Z,10Z,13Z,16Z)/22:5(7Z,10Z,13Z,16Z,19Z)/22:6(4Z,7Z,10Z,13Z,16Z,19Z)); TG(22:4(7Z,10Z,13Z,16Z)/22:5(7Z,10Z,13Z,16Z,19Z)/O-18:0); TG(22:4(7Z,10Z,13Z,16Z)/22:6(4Z,7Z,10Z,13Z,16Z,19Z)/22:4(7Z,10Z,13Z,16Z)); TG(22:4(7Z,10Z,13Z,16Z)/22:6(4Z,7Z,10Z,13Z,16Z,19Z)/22:5(4Z,7Z,10Z,13Z,16Z)); TG(22:4(7Z,10Z,13Z,16Z)/22:6(4Z,7Z,10Z,13Z,16Z,19Z)/18:3(9Z,12Z,15Z)); TG(22:4(7Z,10Z,13Z,16Z)/22:6(4Z,7Z,10Z,13Z,16Z,19Z)/18:4(6Z,9Z,12Z,15Z)); TG(22:4(7Z,10Z,13Z,16Z)/22:6(4Z,7Z,10Z,13Z,16Z,19Z)/20:4(8Z,11Z,14Z,17Z)); TG(22:4(7Z,10Z,13Z,16Z)/22:6(4Z,7Z,10Z,13Z,16Z,19Z)/20:5(5Z,8Z,11Z,14Z,17Z)); TG(22:4(7Z,10Z,13Z,16Z)/22:6(4Z,7Z,10Z,13Z,16Z,19Z)/22:5(7Z,10Z,13Z,16Z,19Z)); TG(22:4(7Z,10Z,13Z,16Z)/22:6(4Z,7Z,10Z,13Z,16Z,19Z)/22:6(4Z,7Z,10Z,13Z,16Z,19Z)); TG(22:4(7Z,10Z,13Z,16Z)/22:6(4Z,7Z,10Z,13Z,16Z,19Z)/O-18:0); TG(22:4(7Z,10Z,13Z,16Z)/O-18:0/22:4(7Z,10Z,13Z,16Z)); TG(22:4(7Z,10Z,13Z,16Z)/O-18:0/22:5(4Z,7Z,10Z,13Z,16Z)); TG(22:4(7Z,10Z,13Z,16Z)/O-18:0/18:3(9Z,12Z,15Z)); TG(22:4(7Z,10Z,13Z,16Z)/O-18:0/18:4(6Z,9Z,12Z,15Z)); TG(22:4(7Z,10Z,13Z,16Z)/O-18:0/20:4(8Z,11Z,14Z,17Z)); TG(22:4(7Z,10Z,13Z,16Z)/O-18:0/20:5(5Z,8Z,11Z,14Z,17Z)); TG(22:4(7Z,10Z,13Z,16Z)/O-18:0/22:5(7Z,10Z,13Z,16Z,19Z)); TG(22:4(7Z,10Z,13Z,16Z)/O-18:0/22:6(4Z,7Z,10Z,13Z,16Z,19Z)); TG(22:5(4Z,7Z,10Z,13Z,16Z)/14:0/22:5(4Z,7Z,10Z,13Z,16Z)); TG(22:5(4Z,7Z,10Z,13Z,16Z)/14:0/18:3(9Z,12Z,15Z)); TG(22:5(4Z,7Z,10Z,13Z,16Z)/14:0/18:4(6Z,9Z,12Z,15Z)); TG(22:5(4Z,7Z,10Z,13Z,16Z)/14:0/20:4(8Z,11Z,14Z,17Z)); TG(22:5(4Z,7Z,10Z,13Z,16Z)/14:0/20:5(5Z,8Z,11Z,14Z,17Z)); TG(22:5(4Z,7Z,10Z,13Z,16Z)/14:0/22:5(7Z,10Z,13Z,16Z,19Z)); TG(22:5(4Z,7Z,10Z,13Z,16Z)/14:0/22:6(4Z,7Z,10Z,13Z,16Z,19Z)); TG(22:5(4Z,7Z,10Z,13Z,16Z)/14:0/O-18:0); TG(22:5(4Z,7Z,10Z,13Z,16Z)/15:0/22:5(4Z,7Z,10Z,13Z,16Z)); TG(22:5(4Z,7Z,10Z,13Z,16Z)/15:0/18:3(9Z,12Z,15Z)); TG(22:5(4Z,7Z,10Z,13Z,16Z)/15:0/18:4(6Z,9Z,12Z,15Z)); TG(22:5(4Z,7Z,10Z,13Z,16Z)/15:0/20:4(8Z,11Z,14Z,17Z)); TG(22:5(4Z,7Z,10Z,13Z,16Z)/15:0/20:5(5Z,8Z,11Z,14Z,17Z)); TG(22:5(4Z,7Z,10Z,13Z,16Z)/15:0/22:5(7Z,10Z,13Z,16Z,19Z)); TG(22:5(4Z,7Z,10Z,13Z,16Z)/15:0/22:6(4Z,7Z,10Z,13Z,16Z,19Z)); TG(22:5(4Z,7Z,10Z,13Z,16Z)/15:0/O-18:0); TG(22:5(4Z,7Z,10Z,13Z,16Z)/16:0/22:5(4Z,7Z,10Z,13Z,16Z)); TG(22:5(4Z,7Z,10Z,13Z,16Z)/16:0/18:3(9Z,12Z,15Z)); TG(22:5(4Z,7Z,10Z,13Z,16Z)/16:0/18:4(6Z,9Z,12Z,15Z)); TG(22:5(4Z,7Z,10Z,13Z,16Z)/16:0/20:4(8Z,11Z,14Z,17Z)); TG(22:5(4Z,7Z,10Z,13Z,16Z)/16:0/20:5(5Z,8Z,11Z,14Z,17Z)); TG(22:5(4Z,7Z,10Z,13Z,16Z)/16:0/22:5(7Z,10Z,13Z,16Z,19Z)); TG(22:5(4Z,7Z,10Z,13Z,16Z)/16:0/22:6(4Z,7Z,10Z,13Z,16Z,19Z)); TG(22:5(4Z,7Z,10Z,13Z,16Z)/16:0/O-18:0); TG(22:5(4Z,7Z,10Z,13Z,16Z)/18:0/22:5(4Z,7Z,10Z,13Z,16Z)); TG(22:5(4Z,7Z,10Z,13Z,16Z)/18:0/18:3(9Z,12Z,15Z)); TG(22:5(4Z,7Z,10Z,13Z,16Z)/18:0/18:4(6Z,9Z,12Z,15Z)); TG(22:5(4Z,7Z,10Z,13Z,16Z)/18:0/20:4(8Z,11Z,14Z,17Z)); TG(22:5(4Z,7Z,10Z,13Z,16Z)/18:0/20:5(5Z,8Z,11Z,14Z,17Z)); TG(22:5(4Z,7Z,10Z,13Z,16Z)/18:0/22:5(7Z,10Z,13Z,16Z,19Z))